Path2Models BMID000000140411: Biotin metabolism
Organism: Treponema azotonutricium (strain ATCC BAA-888 / DSM 13862 / ZAS-9)
9 reactions and 7 genes.
The model assigns no subsystems; reactions are grouped by the KEGG pathway of their KEGG reaction, so a group may be only a fragment of its pathway. Arrows are two-way because the pipeline did not curate directions.

1. Biotinyl-5'-AMP:apo-[carboxylase] ligase (AMP-forming) (MNXR48741_i), EC 6.3.4.10, 6.3.4.11, 6.3.4.15, 6.3.4.9
   H(+) + AMP + Holo-[carboxylase] ⇌ biotinyl-5'-AMP + Apo-[carboxylase]  (intracellular)
   Genes: TREAZ_0051 or TREAZ_0447

2. biotin:CoA ligase (AMP-forming) (MNXR934_i), EC 6.2.1.11, 6.3.4.10, 6.3.4.11, 6.3.4.15, 6.3.4.9
   H(+) + ATP + biotin ⇌ diphosphate(3-) + biotinyl-5'-AMP  (intracellular)
   Genes: TREAZ_0051 or TREAZ_0447

3. dethiobiotin:sulfur sulfurtransferase (MNXR59220_i), EC 2.8.1.6
   2 H(+) + dethiobiotin(1-) + 2 S-adenosyl-L-methionine + 2 e(-) + a sulfur acceptor ⇌ biotin + 2 5'-deoxyadenosine + 2 L-methionine zwitterion  (intracellular)
   Genes: TREAZ_2979

4. 3-hydroxyglutaryl-[acp]-methyl-ester:NADP+ oxidoreductase (MNXR61368_i), EC 1.1.1.100
   H(+) + NADPH + 3-Ketoglutaryl-[acp] methyl ester ⇌ NADP(+) + 3-Hydroxyglutaryl-[acp] methyl ester  (intracellular)
   Genes: TREAZ_1221 or TREAZ_2045

5. 3-hydroxyglutaryl-[acp]-methyl-ester hydro-lyase (MNXR61369_i), EC 4.2.1.59
   H2O + Enoylglutaryl-[acp] methyl ester ⇌ 3-Hydroxyglutaryl-[acp] methyl ester  (intracellular)
   Genes: TREAZ_1223

6. 3-hydroxypimeloyl-[acp]-methyl-ester:NADP+ oxidoreductase (MNXR61372_i), EC 1.1.1.100
   H(+) + NADPH + 3-Ketopimeloyl-[acp] methyl ester ⇌ NADP(+) + 3-Hydroxypimeloyl-[acp] methyl ester  (intracellular)
   Genes: TREAZ_1221 or TREAZ_2045

7. 3-hydroxypimeloyl-[acp]-methyl-ester hydro-lyase (MNXR61373_i), EC 4.2.1.59
   H2O + Enoylpimeloyl-[acp] methyl ester ⇌ 3-Hydroxypimeloyl-[acp] methyl ester  (intracellular)
   Genes: TREAZ_1223

8. glutaryl-[acp]-methyl-ester:malonyl-[acyl-carrier protein] C-acyltransferase (decarboxylating) (MNXR61371_i), EC 2.3.1.179, 2.3.1.41
   CO(2) + holo-[acyl-carrier protein] + 3-Ketopimeloyl-[acp] methyl ester ⇌ carboxyacetyl-[acyl-carrier protein] + Glutaryl-[acp] methyl ester  (intracellular)
   Genes: TREAZ_1222

9. malonyl-[acyl-carrier protein]-methyl-ester:malonyl-[acyl-carrier protein] C-acyltransferase (MNXR61367_i), EC 2.3.1.179, 2.3.1.41
   CO(2) + holo-[acyl-carrier protein] + 3-Ketoglutaryl-[acp] methyl ester ⇌ carboxyacetyl-[acyl-carrier protein] + Malonyl-[acp] methyl ester  (intracellular)
   Genes: TREAZ_1222

Genes: TREAZ_0051, TREAZ_0447, TREAZ_2979, TREAZ_1221, TREAZ_2045, TREAZ_1223, TREAZ_1222